Xylene degradation in Thermobacillus composti (strain DSM 18247 / JCM 13945 / KWC4)
Subsystem of Path2Models BMID000000142404, a genome-scale metabolic model of Thermobacillus composti (strain DSM 18247 / JCM 13945 / KWC4). It holds 3 reactions and 2 genes.
The model assigns no subsystems; reactions are grouped by the KEGG pathway of their KEGG reaction, so a group may be only a fragment of its pathway. Arrows are two-way because the pipeline did not curate directions.

- H(+) + NADH(2-) + acetyl-CoA(4-) <-> CoA + acetaldehyde + NAD(+) in the intracellular. acetaldehyde:NAD+ oxidoreductase (CoA-acetylating) (EC 1.2.1.10), encoded by Theco_3713. KEGG R00228.
- pyruvate + acetaldehyde <-> 4-hydroxy-2-oxopentanoate in the intracellular. 4-hydroxy-2-oxopentanoate pyruvate-lyase (acetaldehyde-forming) (EC 4.1.3.39), encoded by Theco_1039. KEGG R00750.
- pyruvate + propanal <-> 4-hydroxy-2-oxohexanoate in the intracellular. R05298 (EC 4.1.3.-, 4.1.3.39), encoded by Theco_1039. KEGG R05298.

Genes: Theco_1039, Theco_3713